One subsystem of Path2Models BMID000000141851, a genome-scale metabolic model of Opitutus terrae (strain DSM 11246 / PB90-1): 2 reactions and 8 genes.
The model assigns no subsystems; reactions are grouped by the KEGG pathway of their KEGG reaction, so a group may be only a fragment of its pathway. Arrows are two-way because the pipeline did not curate directions.

1. Urea amidohydrolase, EC 3.5.1.5
   2 H(+) + urea + H2O ⇌ CO(2) + 2 NH4(+)  (intracellular)
   Genes: Oter_4222 or Oter_4223 or Oter_4224 or MetaCyc_GHBR_4290_MONOMER or MetaCyc_GHBR_4291_MONOMER or MetaCyc_GHBR_4292_MONOMER
   KEGG R00131

2. urea-1-carboxylate amidohydrolase, EC 3.5.1.54
   3 H(+) + urea-1-carboxylate + H2O ⇌ 2 CO(2) + 2 NH4(+)  (intracellular)
   Genes: MetaCyc_GHBR_2882_MONOMER or MetaCyc_GHBR_2883_MONOMER
   KEGG R00005

Genes: Oter_4222, Oter_4223, Oter_4224, MetaCyc_GHBR_4290_MONOMER, MetaCyc_GHBR_4291_MONOMER, MetaCyc_GHBR_4292_MONOMER, MetaCyc_GHBR_2882_MONOMER, MetaCyc_GHBR_2883_MONOMER

Subsystem: Atrazine degradation